One subsystem of EX_glc__D_e10.0-EX_glu__L_e8.33Context_Model (extrevaro/e-merlin), a genome-scale metabolic model of Escherichia coli str. K-12 substr. MG1655: 144 reactions and 17 genes.
The model file names no subsystems; reactions are grouped by the subsystem or pathway that their identifiers have in BiGG, VMH, KEGG or MetaCyc, so a group may be only a fragment of its pathway.

1. Acylphosphatase (C12:0)
   Dodecanoly-phosphate (n-C12:0) + H2O → Dodecanoate (n-C12:0) + 2 H+ + Phosphate  (cytosol)
   Genes: yccX

2. Acylphosphatase (C14:0)
   H2O + Tetradecanoyl-phosphate (n-C14:0) → 2 H+ + Phosphate + Tetradecanoate (n-C14:0)  (cytosol)
   Genes: yccX

3. Acylphosphatase (C14:1)
   H2O + Tetradecanoyl-phosphate (n-C14:1) → 2 H+ + Phosphate + Tetradecenoate (n-C14:1)  (cytosol)
   Genes: yccX

4. Acylphosphatase (C16:0)
   H2O + Hexadecanoyl-phosphate (n-C16:0) → 2 H+ + Hexadecanoate (n-C16:0) + Phosphate  (cytosol)
   Genes: yccX

5. Acylphosphatase (C16:1)
   H2O + Hexadecanoyl-phosphate (n-C16:1) → 2 H+ + Hexadecenoate (n-C16:1) + Phosphate  (cytosol)
   Genes: yccX

6. Acylphosphatase (C18:0)
   H2O + Octadecanoyl-phosphate (n-C18:0) → 2 H+ + Octadecanoate (n-C18:0) + Phosphate  (cytosol)
   Genes: yccX

7. Acylphosphatase (C18:1)
   H2O + Octadecanoyl-phosphate (n-C18:1) → 2 H+ + Octadecenoate (n-C18:1) + Phosphate  (cytosol)
   Genes: yccX

8. Glycerophosphodiester phosphodiesterase (Glycerophosphocholine), EC 3.1.4.2, 3.1.4.46
   Sn-Glycero-3-phosphocholine + H2O → Choline C5H14NO + Glycerol 3-phosphate + H+  (cytosol)
   Genes: ugpQ

9. Acyl-phosphate:glycerol-3-phosphate acyltransferase (C12:0)
   Dodecanoly-phosphate (n-C12:0) + Glycerol 3-phosphate → 1-dodecanoyl-sn-glycerol 3-phosphate + H+ + Phosphate  (cytosol)
   Genes: plsY

10. 1-tetradecanoyl-sn-glycerol 3-phosphate O-acyltransferase (n-C12:0), EC 2.3.1.51
   1-dodecanoyl-sn-glycerol 3-phosphate + Dodecanoyl-ACP (n-C12:0ACP) → Acyl carrier protein + 1,2-didodecanoyl-sn-glycerol 3-phosphate  (cytosol)
   Genes: plsC

11. Phosphatidate phosphatase (n-C12:0)
   H2O + 1,2-didodecanoyl-sn-glycerol 3-phosphate → 1,2-Diacyl-sn-glycerol (didodecanoyl, n-C12:0) + Phosphate  (cytosol)
   Genes: pgpB

12. Acyl-phosphate:glycerol-3-phosphate acyltransferase (C14:0)
   Glycerol 3-phosphate + Tetradecanoyl-phosphate (n-C14:0) → 1-tetradecanoyl-sn-glycerol 3-phosphate + H+ + Phosphate  (cytosol)
   Genes: plsY

13. 1-tetradecanoyl-sn-glycerol 3-phosphate O-acyltransferase (n-C14:0), EC 2.3.1.51
   1-tetradecanoyl-sn-glycerol 3-phosphate + Myristoyl-ACP (n-C14:0ACP) → Acyl carrier protein + 1,2-ditetradecanoyl-sn-glycerol 3-phosphate  (cytosol)
   Genes: plsC

14. Phosphatidate phosphatase (n-C14:0)
   H2O + 1,2-ditetradecanoyl-sn-glycerol 3-phosphate → 1,2-Diacyl-sn-glycerol (ditetradecanoyl, n-C14:0) + Phosphate  (cytosol)
   Genes: pgpB

15. Acyl-phosphate:glycerol-3-phosphate acyltransferase (C14:1)
   Glycerol 3-phosphate + Tetradecanoyl-phosphate (n-C14:1) → 1-tetradec-7-enoyl-sn-glycerol 3-phosphate + H+ + Phosphate  (cytosol)
   Genes: plsY

16. 1-tetradec-7-enoyl-sn-glycerol 3-phosphate O-acyltransferase (n-C14:1), EC 2.3.1.51
   1-tetradec-7-enoyl-sn-glycerol 3-phosphate + Cis-tetradec-7-enoyl-[acyl-carrier protein] (n-C14:1) → Acyl carrier protein + 1,2-ditetradec-7-enoyl-sn-glycerol 3-phosphate  (cytosol)
   Genes: plsC

17. Phosphatidate phosphatase (n-C14:1)
   H2O + 1,2-ditetradec-7-enoyl-sn-glycerol 3-phosphate → 1,2-Diacyl-sn-glycerol (ditetradec-7-enoyl, n-C14:1) + Phosphate  (cytosol)
   Genes: pgpB

18. Acyl-phosphate:glycerol-3-phosphate acyltransferase (C16:0)
   Glycerol 3-phosphate + Hexadecanoyl-phosphate (n-C16:0) → 1-hexadecanoyl-sn-glycerol 3-phosphate + H+ + Phosphate  (cytosol)
   Genes: plsY

19. 1-hexadecanoyl-sn-glycerol 3-phosphate O-acyltransferase (n-C16:0), EC 2.3.1.51
   1-hexadecanoyl-sn-glycerol 3-phosphate + Palmitoyl-ACP (n-C16:0ACP) → Acyl carrier protein + 1,2-dihexadecanoyl-sn-glycerol 3-phosphate  (cytosol)
   Genes: plsC

20. CDP-diacylglycerol synthetase (n-C16:0), EC 2.7.7.41
   CTP C9H12N3O14P3 + H+ + 1,2-dihexadecanoyl-sn-glycerol 3-phosphate → CDP-1,2-dihexadecanoylglycerol + Diphosphate  (cytosol)
   Genes: cdsA

21. Phosphatidylglycerol synthase (n-C16:0), EC 2.7.8.5
   CDP-1,2-dihexadecanoylglycerol + Glycerol 3-phosphate → CMP C9H12N3O8P + H+ + Phosphatidylglycerophosphate (dihexadecanoyl, n-C16:0)  (cytosol)
   Genes: pgsA

22. Phosphatidylglycerol phosphate phosphatase (n-C16:0), EC 3.1.3.27
   H2O + Phosphatidylglycerophosphate (dihexadecanoyl, n-C16:0) → Phosphatidylglycerol (dihexadecanoyl, n-C16:0) + Phosphate  (cytosol)
   Genes: pgpA or pgpB

23. Lysophospholipase L2 (acyltransferase, 2-acyl-glycerophosphoethanolamine, n-C16:0)
   2-Acyl-sn-glycero-3-phosphoethanolamine (n-C16:0) + Phosphatidylglycerol (dihexadecanoyl, n-C16:0) → Acyl phosphatidylglycerol (n-C16:0) + Sn-Glycero-3-phosphoethanolamine  (cytosol)
   Genes: pldB

24. Glycerophosphodiester phosphodiesterase (Glycerophosphoethanolamine), EC 3.1.4.2, 3.1.4.46
   Sn-Glycero-3-phosphoethanolamine + H2O → Ethanolamine + Glycerol 3-phosphate + H+  (cytosol)
   Genes: ugpQ

25. Acyl-phosphate:glycerol-3-phosphate acyltransferase (C16:1)
   Glycerol 3-phosphate + Hexadecanoyl-phosphate (n-C16:1) → 1-hexadec-9-enoyl-sn-glycerol 3-phosphate + H+ + Phosphate  (cytosol)
   Genes: plsY

26. 1-hexadec-7-enoyl-sn-glycerol 3-phosphate O-acyltransferase (n-C16:1), EC 2.3.1.51
   1-hexadec-9-enoyl-sn-glycerol 3-phosphate + Cis-hexadec-9-enoyl-[acyl-carrier protein] (n-C16:1) → Acyl carrier protein + 1,2-dihexadec-9-enoyl-sn-glycerol 3-phosphate  (cytosol)
   Genes: plsC

27. CDP-diacylglycerol synthetase (n-C16:1), EC 2.7.7.41
   CTP C9H12N3O14P3 + H+ + 1,2-dihexadec-9-enoyl-sn-glycerol 3-phosphate → CDP-1,2-dihexadec-9-enoylglycerol + Diphosphate  (cytosol)
   Genes: cdsA

28. Phosphatidylglycerol synthase (n-C16:1), EC 2.7.8.5
   CDP-1,2-dihexadec-9-enoylglycerol + Glycerol 3-phosphate → CMP C9H12N3O8P + H+ + Phosphatidylglycerophosphate (dihexadec-9-enoyl, n-C16:1)  (cytosol)
   Genes: pgsA

29. Phosphatidylglycerol phosphate phosphatase (n-C16:1), EC 3.1.3.27
   H2O + Phosphatidylglycerophosphate (dihexadec-9-enoyl, n-C16:1) → Phosphatidylglycerol (dihexadec-9-enoyl, n-C16:1) + Phosphate  (cytosol)
   Genes: pgpA or pgpB

30. Cyclopropane fatty acid synthase (Phosphatidylglycerol, n-C16:0), EC 2.1.1.79
   2 S-Adenosyl-L-methionine + Phosphatidylglycerol (dihexadec-9-enoyl, n-C16:1) → 2 S-Adenosyl-L-homocysteine + Cyclopropane phosphatidylglycerol (dihexadec-9,10-cyclo-anoyl, n-C16:0 cyclo) + 2 H+  (cytosol)
   Genes: cfa

31. Lysophospholipase L2 (acyltransferase, 2-acyl-glycerophosphoethanolamine, n-C16:1)
   2-Acyl-sn-glycero-3-phosphoethanolamine (n-C16:1) + Phosphatidylglycerol (dihexadec-9-enoyl, n-C16:1) → Acyl phosphatidylglycerol (n-C16:1) + Sn-Glycero-3-phosphoethanolamine  (cytosol)
   Genes: pldB

32. Lysophospholipase L2 (acyltransferase, 2-acyl-glycerophosphoglycerol, n-C16:1)
   2-Acyl-sn-glycero-3-phosphoglycerol (n-C16:1) + Phosphatidylglycerol (dihexadec-9-enoyl, n-C16:1) → Acyl phosphatidylglycerol (n-C16:1) + Glycerophosphoglycerol  (cytosol)
   Genes: pldB

33. Glycerophosphodiester phosphodiesterase (Glycerophosphoglycerol), EC 3.1.4.46
   Glycerophosphoglycerol + H2O → Glycerol 3-phosphate + Glycerol + H+  (cytosol)
   Genes: ugpQ

34. Acyl-phosphate:glycerol-3-phosphate acyltransferase (C18:0)
   Glycerol 3-phosphate + Octadecanoyl-phosphate (n-C18:0) → 1-octadecanoyl-sn-glycerol 3-phosphate + H+ + Phosphate  (cytosol)
   Genes: plsY

35. 1-octadecanoyl-sn-glycerol 3-phosphate O-acyltransferase (n-C18:0), EC 2.3.1.51
   1-octadecanoyl-sn-glycerol 3-phosphate + Octadecanoyl-ACP (n-C18:0ACP) → Acyl carrier protein + 1,2-dioctadecanoyl-sn-glycerol 3-phosphate  (cytosol)
   Genes: plsC

36. Phosphatidate phosphatase (n-C18:0)
   H2O + 1,2-dioctadecanoyl-sn-glycerol 3-phosphate → 1,2-Diacyl-sn-glycerol (dioctadecanoyl, n-C18:0) + Phosphate  (cytosol)
   Genes: pgpB

37. Acyl-phosphate:glycerol-3-phosphate acyltransferase (C18:1)
   Glycerol 3-phosphate + Octadecanoyl-phosphate (n-C18:1) → 1-octadec-11-enoyl-sn-glycerol 3-phosphate + H+ + Phosphate  (cytosol)
   Genes: plsY

38. 1-octadec-7-enoyl-sn-glycerol 3-phosphate O-acyltransferase (n-C18:1), EC 2.3.1.51
   1-octadec-11-enoyl-sn-glycerol 3-phosphate + Cis-octadec-11-enoyl-[acyl-carrier protein] (n-C18:1) → Acyl carrier protein + 1,2-dioctadec-11-enoyl-sn-glycerol 3-phosphate  (cytosol)
   Genes: plsC

39. CDP-diacylglycerol synthetase (n-C18:1), EC 2.7.7.41
   CTP C9H12N3O14P3 + H+ + 1,2-dioctadec-11-enoyl-sn-glycerol 3-phosphate → CDP-1,2-dioctadec-11-enoylglycerol + Diphosphate  (cytosol)
   Genes: cdsA

40. Phosphatidylglycerol synthase (n-C18:1), EC 2.7.8.5
   CDP-1,2-dioctadec-11-enoylglycerol + Glycerol 3-phosphate → CMP C9H12N3O8P + H+ + Phosphatidylglycerophosphate (dioctadec-11-enoyl, n-C18:1)  (cytosol)
   Genes: pgsA

41. Phosphatidylglycerol phosphate phosphatase (n-C18:1), EC 3.1.3.27
   H2O + Phosphatidylglycerophosphate (dioctadec-11-enoyl, n-C18:1) → Phosphatidylglycerol (dioctadec-11-enoyl, n-C18:1) + Phosphate  (cytosol)
   Genes: pgpA or pgpB

42. Cyclopropane fatty acid synthase (Phosphatidylglycerol, n-C18:0), EC 2.1.1.79
   2 S-Adenosyl-L-methionine + Phosphatidylglycerol (dioctadec-11-enoyl, n-C18:1) → 2 S-Adenosyl-L-homocysteine + Cyclopropane phosphatidylglycerol (dioctadec-11,12-cyclo-anoyl, n-C18:0 cyclo) + 2 H+  (cytosol)
   Genes: cfa

43. Lysophospholipase L2 (acyltransferase, 2-acyl-glycerophosphoethanolamine, n-C18:1)
   2-Acyl-sn-glycero-3-phosphoethanolamine (n-C18:1) + Phosphatidylglycerol (dioctadec-11-enoyl, n-C18:1) → Acyl phosphatidylglycerol (n-C18:1) + Sn-Glycero-3-phosphoethanolamine  (cytosol)
   Genes: pldB

44. Lysophospholipase L2 (acyltransferase, 2-acyl-glycerophosphoglycerol, n-C18:1)
   2-Acyl-sn-glycero-3-phosphoglycerol (n-C18:1) + Phosphatidylglycerol (dioctadec-11-enoyl, n-C18:1) → Acyl phosphatidylglycerol (n-C18:1) + Glycerophosphoglycerol  (cytosol)
   Genes: pldB

45. Phosphatidylserine syntase (n-C18:1), EC 2.7.8.8
   CDP-1,2-dioctadec-11-enoylglycerol + L-Serine → CMP C9H12N3O8P + H+ + Phosphatidylserine (dioctadec-11-enoyl, n-C18:1)  (cytosol)
   Genes: pssA

46. Phosphatidylserine decarboxylase (n-C18:1), EC 4.1.1.65
   H+ + Phosphatidylserine (dioctadec-11-enoyl, n-C18:1) → CO2 + Phosphatidylethanolamine (dioctadec-11-enoyl, n-C18:1)  (cytosol)
   Genes: psd

47. Cyclopropane fatty acid synthase (Phosphatidylethanolamine, n-C18:0), EC 2.1.1.79
   2 S-Adenosyl-L-methionine + Phosphatidylethanolamine (dioctadec-11-enoyl, n-C18:1) → 2 S-Adenosyl-L-homocysteine + Cyclopropane phosphatidylethanolamine (dioctadec-11,12-cyclo-anoyl, n-C18:0 cyclo) + 2 H+  (cytosol)
   Genes: cfa

48. Phosphatidate phosphatase (n-C18:1)
   H2O + 1,2-dioctadec-11-enoyl-sn-glycerol 3-phosphate → 1,2-Diacyl-sn-glycerol (dioctadec-11-enoyl, n-C18:1) + Phosphate  (cytosol)
   Genes: pgpB

49. Glycerol-3-phosphate acyltransferase (C16:0), EC 2.3.1.15
   Glycerol 3-phosphate + Palmitoyl-ACP (n-C16:0ACP) → 1-hexadecanoyl-sn-glycerol 3-phosphate + Acyl carrier protein  (cytosol)
   Genes: acpP and plsB

50. Glycerol-3-phosphate acyltransferase (C16:1), EC 2.3.1.15
   Glycerol 3-phosphate + Cis-hexadec-9-enoyl-[acyl-carrier protein] (n-C16:1) → 1-hexadec-9-enoyl-sn-glycerol 3-phosphate + Acyl carrier protein  (cytosol)
   Genes: acpP and plsB

51. Glycerol-3-phosphate acyltransferase (C18:1), EC 2.3.1.15
   Glycerol 3-phosphate + Cis-octadec-11-enoyl-[acyl-carrier protein] (n-C18:1) → 1-octadec-11-enoyl-sn-glycerol 3-phosphate + Acyl carrier protein  (cytosol)
   Genes: acpP and plsB

52. Phosphatidylserine syntase (n-C16:1), EC 2.7.8.8
   CDP-1,2-dihexadec-9-enoylglycerol + L-Serine → CMP C9H12N3O8P + H+ + Phosphatidylserine (dihexadec-9-enoyl, n-C16:1)  (cytosol)
   Genes: pssA

53. Phosphatidylserine decarboxylase (n-C16:1), EC 4.1.1.65
   H+ + Phosphatidylserine (dihexadec-9-enoyl, n-C16:1) → CO2 + Phosphatidylethanolamine (dihexadec-9enoyl, n-C16:1)  (cytosol)
   Genes: psd

54. Cyclopropane fatty acid synthase (Phosphatidylethanolamine, n-C16:0), EC 2.1.1.79
   2 S-Adenosyl-L-methionine + Phosphatidylethanolamine (dihexadec-9enoyl, n-C16:1) → 2 S-Adenosyl-L-homocysteine + Cyclopropane phosphatidylethanolamine (dihexadec-9,10-cyclo-anoyl, n-C16:0 cyclo) + 2 H+  (cytosol)
   Genes: cfa

55. Phosphatidate phosphatase (n-C16:1)
   H2O + 1,2-dihexadec-9-enoyl-sn-glycerol 3-phosphate → 1,2-Diacyl-sn-glycerol (dihexadec-9-enoyl, n-C16:1) + Phosphate  (cytosol)
   Genes: pgpB

56. Lysophospholipase L2 (acyltransferase, 2-acyl-glycerophosphoglycerol, n-C16:0)
   2-Acyl-sn-glycero-3-phosphoglycerol (n-C16:0) + Phosphatidylglycerol (dihexadecanoyl, n-C16:0) → Acyl phosphatidylglycerol (n-C16:0) + Glycerophosphoglycerol  (cytosol)
   Genes: pldB

57. Phosphatidylserine syntase (n-C16:0), EC 2.7.8.8
   CDP-1,2-dihexadecanoylglycerol + L-Serine → CMP C9H12N3O8P + H+ + Phosphatidylserine (dihexadecanoyl, n-C16:0)  (cytosol)
   Genes: pssA

58. Phosphatidylserine decarboxylase (n-C16:0), EC 4.1.1.65
   H+ + Phosphatidylserine (dihexadecanoyl, n-C16:0) → CO2 + Phosphatidylethanolamine (dihexadecanoyl, n-C16:0)  (cytosol)
   Genes: psd

59. Phosphatidate phosphatase (n-C16:0), EC 3.1.3.4
   H2O + 1,2-dihexadecanoyl-sn-glycerol 3-phosphate → 1,2-Diacyl-sn-glycerol (dihexadecanoyl, n-C16:0) + Phosphate  (cytosol)
   Genes: pgpB

60. Glycerophosphodiester phosphodiesterase (Glycerophosphoserine), EC 3.1.4.46
   Glycerophosphoserine + H2O → Glycerol 3-phosphate + H+ + L-Serine  (cytosol)
   Genes: ugpQ

61. Phosphatidylserine syntase (n-C12:0), EC 2.7.8.8
   CDP-1,2-didodecanoylglycerol + L-Serine → CMP C9H12N3O8P + H+ + Phosphatidylserine (didodecanoyl, n-C12:0)  (cytosol)
   Genes: pssA

62. Phosphatidylserine decarboxylase (n-C12:0), EC 4.1.1.65
   H+ + Phosphatidylserine (didodecanoyl, n-C12:0) → CO2 + Phosphatidylethanolamine (didodecanoyl, n-C12:0)  (cytosol)
   Genes: psd

63. Phosphatidylserine syntase (n-C14:0)
   CDP-1,2-ditetradecanoylglycerol + L-Serine → CMP C9H12N3O8P + H+ + Phosphatidylserine (ditetradecanoyl, n-C14:0)  (cytosol)
   Genes: pssA

64. Phosphatidylserine decarboxylase (n-C14:0)
   H+ + Phosphatidylserine (ditetradecanoyl, n-C14:0) → CO2 + Phosphatidylethanolamine (ditetradecanoyl, n-C14:0)  (cytosol)
   Genes: psd

65. Phosphatidylserine syntase (n-C14:1)
   CDP-1,2-ditetradec-7-enoylglycerol + L-Serine → CMP C9H12N3O8P + H+ + Phosphatidylserine (ditetradec-7-enoyl, n-C14:1)  (cytosol)
   Genes: pssA

66. Phosphatidylserine decarboxylase (n-C14:1)
   H+ + Phosphatidylserine (ditetradec-7-enoyl, n-C14:1) → CO2 + Phosphatidylethanolamine (ditetradec-7-enoyl, n-C14:1)  (cytosol)
   Genes: psd

67. Phosphatidylserine syntase (n-C18:0), EC 2.7.8.8
   CDP-1,2-dioctadecanoylglycerol + L-Serine → CMP C9H12N3O8P + H+ + Phosphatidylserine (dioctadecanoyl, n-C18:0)  (cytosol)
   Genes: pssA

68. Phosphatidylserine decarboxylase (n-C18:0), EC 4.1.1.65
   H+ + Phosphatidylserine (dioctadecanoyl, n-C18:0) → CO2 + Phosphatidylethanolamine (dioctadecanoyl, n-C18:0)  (cytosol)
   Genes: psd

69. Glycerophosphodiester phosphodiesterase (Glycerophosphoinositol), EC 3.1.4.44
   Sn-Glycero-3-phospho-1-inositol + H2O → Glycerol 3-phosphate + H+ + Myo-Inositol  (cytosol)
   Genes: ugpQ

70. Lysophospholipase L1 (2-acylglycerophosphotidate, n-C12:0) (periplasm), EC 3.1.1.5
   1-dodecanoyl-sn-glycerol 3-phosphate + H2O → Dodecanoate (n-C12:0) + Glycerol 3-phosphate + H+  (periplasm)
   Genes: tesA

71. Lysophospholipase L1 (2-acylglycerophosphotidate, n-C14:0) (periplasm), EC 3.1.1.5
   1-tetradecanoyl-sn-glycerol 3-phosphate + H2O → Glycerol 3-phosphate + H+ + Tetradecanoate (n-C14:0)  (periplasm)
   Genes: tesA

72. Lysophospholipase L1 (2-acylglycerophosphotidate, n-C14:1) (periplasm), EC 3.1.1.5
   1-tetradec-7-enoyl-sn-glycerol 3-phosphate + H2O → Glycerol 3-phosphate + H+ + Tetradecenoate (n-C14:1)  (periplasm)
   Genes: tesA

73. Lysophospholipase L1 (2-acylglycerophosphotidate, n-C16:0) (periplasm), EC 3.1.1.5
   1-hexadecanoyl-sn-glycerol 3-phosphate + H2O → Glycerol 3-phosphate + H+ + Hexadecanoate (n-C16:0)  (periplasm)
   Genes: tesA

74. Lysophospholipase L1 (2-acylglycerophosphotidate, n-C16:1) (periplasm)
   1-hexadec-9-enoyl-sn-glycerol 3-phosphate + H2O → Glycerol 3-phosphate + H+ + Hexadecenoate (n-C16:1)  (periplasm)
   Genes: tesA

75. Lysophospholipase L1 (2-acylglycerophosphotidate, n-C18:0) (periplasm), EC 3.1.1.5
   1-octadecanoyl-sn-glycerol 3-phosphate + H2O → Glycerol 3-phosphate + H+ + Octadecanoate (n-C18:0)  (periplasm)
   Genes: tesA

76. Lysophospholipase L1 (2-acylglycerophosphotidate, n-C18:1) (periplasm)
   1-octadec-11-enoyl-sn-glycerol 3-phosphate + H2O → Glycerol 3-phosphate + H+ + Octadecenoate (n-C18:1)  (periplasm)
   Genes: tesA

77. Lysophospholipase L1 (2-acylglycerophosphoethanolamine, n-C12:0) (periplasm)
   1-Acyl-sn-glycero-3-phosphoethanolamine (n-C12:0) + H2O → Dodecanoate (n-C12:0) + Sn-Glycero-3-phosphoethanolamine + H+  (periplasm)
   Genes: tesA

78. Lysophospholipase L1 (2-acylglycerophosphoethanolamine, n-C14:0) (periplasm)
   1-Acyl-sn-glycero-3-phosphoethanolamine (n-C14:0) + H2O → Sn-Glycero-3-phosphoethanolamine + H+ + Tetradecanoate (n-C14:0)  (periplasm)
   Genes: tesA

79. Lysophospholipase L1 (2-acylglycerophosphoethanolamine, n-C14:1) (periplasm)
   1-Acyl-sn-glycero-3-phosphoethanolamine (n-C14:1) + H2O → Sn-Glycero-3-phosphoethanolamine + H+ + Tetradecenoate (n-C14:1)  (periplasm)
   Genes: tesA

80. Lysophospholipase L1 (2-acylglycerophosphoethanolamine, n-C16:0) (periplasm)
   1-Acyl-sn-glycero-3-phosphoethanolamine (n-C16:0) + H2O → Sn-Glycero-3-phosphoethanolamine + H+ + Hexadecanoate (n-C16:0)  (periplasm)
   Genes: tesA

81. Lysophospholipase L1 (2-acylglycerophosphoethanolamine, n-C16:1) (periplasm)
   1-Acyl-sn-glycero-3-phosphoethanolamine (n-C16:1) + H2O → Sn-Glycero-3-phosphoethanolamine + H+ + Hexadecenoate (n-C16:1)  (periplasm)
   Genes: tesA

82. Lysophospholipase L1 (2-acylglycerophosphoethanolamine, n-C18:0) (periplasm)
   1-Acyl-sn-glycero-3-phosphoethanolamine (n-C18:0) + H2O → Sn-Glycero-3-phosphoethanolamine + H+ + Octadecanoate (n-C18:0)  (periplasm)
   Genes: tesA

83. Lysophospholipase L1 (2-acylglycerophosphoethanolamine, n-C18:1) (periplasm)
   1-Acyl-sn-glycero-3-phosphoethanolamine (n-C18:1) + H2O → Sn-Glycero-3-phosphoethanolamine + H+ + Octadecenoate (n-C18:1)  (periplasm)
   Genes: tesA

84. Lysophospholipase L1 (2-acylglycerophosphoglycerol, n-C12:0) (periplasm)
   1-Acyl-sn-glycero-3-phosphoglycerol (n-C12:0) + H2O → Dodecanoate (n-C12:0) + Glycerophosphoglycerol + H+  (periplasm)
   Genes: tesA

85. Lysophospholipase L1 (2-acylglycerophosphoglycerol, n-C14:0) (periplasm)
   1-Acyl-sn-glycero-3-phosphoglycerol (n-C14:0) + H2O → Glycerophosphoglycerol + H+ + Tetradecanoate (n-C14:0)  (periplasm)
   Genes: tesA

86. Lysophospholipase L1 (2-acylglycerophosphoglycerol, n-C14:1) (periplasm)
   1-Acyl-sn-glycero-3-phosphoglycerol (n-C14:1) + H2O → Glycerophosphoglycerol + H+ + Tetradecenoate (n-C14:1)  (periplasm)
   Genes: tesA

87. Lysophospholipase L1 (2-acylglycerophosphoglycerol, n-C16:0) (periplasm)
   1-Acyl-sn-glycero-3-phosphoglycerol (n-C16:0) + H2O → Glycerophosphoglycerol + H+ + Hexadecanoate (n-C16:0)  (periplasm)
   Genes: tesA

88. Lysophospholipase L1 (2-acylglycerophosphoglycerol, n-C16:1) (periplasm)
   1-Acyl-sn-glycero-3-phosphoglycerol (n-C16:1) + H2O → Glycerophosphoglycerol + H+ + Hexadecenoate (n-C16:1)  (periplasm)
   Genes: tesA

89. Lysophospholipase L1 (2-acylglycerophosphoglycerol, n-C18:0) (periplasm)
   1-Acyl-sn-glycero-3-phosphoglycerol (n-C18:0) + H2O → Glycerophosphoglycerol + H+ + Octadecanoate (n-C18:0)  (periplasm)
   Genes: tesA

90. Lysophospholipase L1 (2-acylglycerophosphoglycerol, n-C18:1) (periplasm)
   1-Acyl-sn-glycero-3-phosphoglycerol (n-C18:1) + H2O → Glycerophosphoglycerol + H+ + Octadecenoate (n-C18:1)  (periplasm)
   Genes: tesA

91. Lysophospholipase L2 (2-acylglycerophosphotidate, n-C12:0), EC 3.1.1.5
   2-dodecanoyl-sn-glycerol 3-phosphate + H2O → Dodecanoate (n-C12:0) + Glycerol 3-phosphate + 2 H+  (cytosol)
   Genes: pldB

92. Lysophospholipase L2 (2-acylglycerophosphotidate, n-C14:0), EC 3.1.1.5
   2-tetradecanoyl-sn-glycerol 3-phosphate + H2O → Glycerol 3-phosphate + 2 H+ + Tetradecanoate (n-C14:0)  (cytosol)
   Genes: pldB

93. Lysophospholipase L2 (2-acylglycerophosphotidate, n-C14:1), EC 3.1.1.5
   2-tetradec-7-enoyl-sn-glycerol 3-phosphate + H2O → Glycerol 3-phosphate + 2 H+ + Tetradecenoate (n-C14:1)  (cytosol)
   Genes: pldB

94. Lysophospholipase L2 (2-acylglycerophosphotidate, n-C16:0), EC 3.1.1.5
   2-hexadecanoyl-sn-glycerol 3-phosphate + H2O → Glycerol 3-phosphate + 2 H+ + Hexadecanoate (n-C16:0)  (cytosol)
   Genes: pldB

95. Lysophospholipase L2 (2-acylglycerophosphotidate, n-C16:1)
   2-hexadec-9-enoyl-sn-glycerol 3-phosphate + H2O → Glycerol 3-phosphate + 2 H+ + Hexadecenoate (n-C16:1)  (cytosol)
   Genes: pldB

96. Lysophospholipase L2 (2-acylglycerophosphotidate, n-C18:0), EC 3.1.1.5
   2-octadecanoyl-sn-glycerol 3-phosphate + H2O → Glycerol 3-phosphate + 2 H+ + Octadecanoate (n-C18:0)  (cytosol)
   Genes: pldB

97. Lysophospholipase L2 (2-acylglycerophosphotidate, n-C18:1)
   2-octadec-11-enoyl-sn-glycerol 3-phosphate + H2O → Glycerol 3-phosphate + 2 H+ + Octadecenoate (n-C18:1)  (cytosol)
   Genes: pldB

98. Lysophospholipase L2 (2-acylglycerophosphoethanolamine, n-C12:0)
   2-Acyl-sn-glycero-3-phosphoethanolamine (n-C12:0) + H2O → Dodecanoate (n-C12:0) + Sn-Glycero-3-phosphoethanolamine + H+  (cytosol)
   Genes: pldB

99. Lysophospholipase L2 (2-acylglycerophosphoethanolamine, n-C14:0)
   2-Acyl-sn-glycero-3-phosphoethanolamine (n-C14:0) + H2O → Sn-Glycero-3-phosphoethanolamine + H+ + Tetradecanoate (n-C14:0)  (cytosol)
   Genes: pldB

100. Lysophospholipase L2 (2-acylglycerophosphoethanolamine, n-C14:1)
   2-Acyl-sn-glycero-3-phosphoethanolamine (n-C14:1) + H2O → Sn-Glycero-3-phosphoethanolamine + H+ + Tetradecenoate (n-C14:1)  (cytosol)
   Genes: pldB

101. Phosphatidate phosphatase (periplasmic, n-C12:0)
   H2O + 1,2-didodecanoyl-sn-glycerol 3-phosphate → 1,2-Diacyl-sn-glycerol (didodecanoyl, n-C12:0) + Phosphate  (periplasm)
   Genes: pgpB

102. Phosphatidate phosphatase (periplasmic, n-C14:0)
   H2O + 1,2-ditetradecanoyl-sn-glycerol 3-phosphate → 1,2-Diacyl-sn-glycerol (ditetradecanoyl, n-C14:0) + Phosphate  (periplasm)
   Genes: pgpB

103. Lysophospholipase L2 (2-acylglycerophosphoethanolamine, n-C16:0), EC 3.1.1.5
   2-Acyl-sn-glycero-3-phosphoethanolamine (n-C16:0) + H2O → Sn-Glycero-3-phosphoethanolamine + H+ + Hexadecanoate (n-C16:0)  (cytosol)
   Genes: pldB

104. Phosphatidate phosphatase (periplasmic, n-C14:1)
   H2O + 1,2-ditetradec-7-enoyl-sn-glycerol 3-phosphate → 1,2-Diacyl-sn-glycerol (ditetradec-7-enoyl, n-C14:1) + Phosphate  (periplasm)
   Genes: pgpB

105. Lysophospholipase L2 (2-acylglycerophosphoethanolamine, n-C16:1)
   2-Acyl-sn-glycero-3-phosphoethanolamine (n-C16:1) + H2O → Sn-Glycero-3-phosphoethanolamine + H+ + Hexadecenoate (n-C16:1)  (cytosol)
   Genes: pldB

106. Phosphatidate phosphatase (periplasmic, n-C16:0), EC 3.1.3.4
   H2O + 1,2-dihexadecanoyl-sn-glycerol 3-phosphate → 1,2-Diacyl-sn-glycerol (dihexadecanoyl, n-C16:0) + Phosphate  (periplasm)
   Genes: pgpB

107. Lysophospholipase L2 (2-acylglycerophosphoethanolamine, n-C18:0), EC 3.1.1.5
   2-Acyl-sn-glycero-3-phosphoethanolamine (n-C18:0) + H2O → Sn-Glycero-3-phosphoethanolamine + H+ + Octadecanoate (n-C18:0)  (cytosol)
   Genes: pldB

108. Phosphatidate phosphatase (periplasmic, n-C16:1)
   H2O + 1,2-dihexadec-9-enoyl-sn-glycerol 3-phosphate → 1,2-Diacyl-sn-glycerol (dihexadec-9-enoyl, n-C16:1) + Phosphate  (periplasm)
   Genes: pgpB

109. Phosphatidate phosphatase (periplasmic, n-C18:0)
   H2O + 1,2-dioctadecanoyl-sn-glycerol 3-phosphate → 1,2-Diacyl-sn-glycerol (dioctadecanoyl, n-C18:0) + Phosphate  (periplasm)
   Genes: pgpB

110. Phosphatidate phosphatase (periplasmic, n-C18:1)
   H2O + 1,2-dioctadec-11-enoyl-sn-glycerol 3-phosphate → 1,2-Diacyl-sn-glycerol (dioctadec-11-enoyl, n-C18:1) + Phosphate  (periplasm)
   Genes: pgpB

111. Lysophospholipase L2 (2-acylglycerophosphoethanolamine, n-C18:1)
   2-Acyl-sn-glycero-3-phosphoethanolamine (n-C18:1) + H2O → Sn-Glycero-3-phosphoethanolamine + H+ + Octadecenoate (n-C18:1)  (cytosol)
   Genes: pldB

112. Lysophospholipase L2 (2-acylglycerophosphoglycerol, n-C12:0)
   2-Acyl-sn-glycero-3-phosphoglycerol (n-C12:0) + H2O → Dodecanoate (n-C12:0) + Glycerophosphoglycerol + H+  (cytosol)
   Genes: pldB

113. Lysophospholipase L2 (2-acylglycerophosphoglycerol, n-C14:0)
   2-Acyl-sn-glycero-3-phosphoglycerol (n-C14:0) + H2O → Glycerophosphoglycerol + H+ + Tetradecanoate (n-C14:0)  (cytosol)
   Genes: pldB

114. Lysophospholipase L2 (2-acylglycerophosphoglycerol, n-C14:1)
   2-Acyl-sn-glycero-3-phosphoglycerol (n-C14:1) + H2O → Glycerophosphoglycerol + H+ + Tetradecenoate (n-C14:1)  (cytosol)
   Genes: pldB

115. Lysophospholipase L2 (2-acylglycerophosphoglycerol, n-C16:0)
   2-Acyl-sn-glycero-3-phosphoglycerol (n-C16:0) + H2O → Glycerophosphoglycerol + H+ + Hexadecanoate (n-C16:0)  (cytosol)
   Genes: pldB

116. Lysophospholipase L2 (2-acylglycerophosphoglycerol, n-C16:1)
   2-Acyl-sn-glycero-3-phosphoglycerol (n-C16:1) + H2O → Glycerophosphoglycerol + H+ + Hexadecenoate (n-C16:1)  (cytosol)
   Genes: pldB

117. Lysophospholipase L2 (2-acylglycerophosphoglycerol, n-C18:0)
   2-Acyl-sn-glycero-3-phosphoglycerol (n-C18:0) + H2O → Glycerophosphoglycerol + H+ + Octadecanoate (n-C18:0)  (cytosol)
   Genes: pldB

118. Lysophospholipase L2 (2-acylglycerophosphoglycerol, n-C18:1)
   2-Acyl-sn-glycero-3-phosphoglycerol (n-C18:1) + H2O → Glycerophosphoglycerol + H+ + Octadecenoate (n-C18:1)  (cytosol)
   Genes: pldB

119. Phosphatidylglycerol phosphate phosphatase (n-C14:0), EC 3.1.3.27
   H2O + Phosphatidylglycerophosphate (didodecanoyl, n-C12:0) → Phosphatidylglycerol (didodecanoyl, n-C12:0) + Phosphate  (cytosol)
   Genes: pgpA or pgpB

120. Lysophospholipase L2 (acyltransferase, 2-acyl-glycerophosphoethanolamine, n-C12:0)
   2-Acyl-sn-glycero-3-phosphoethanolamine (n-C12:0) + Phosphatidylglycerol (didodecanoyl, n-C12:0) → Acyl phosphatidylglycerol (n-C12:0) + Sn-Glycero-3-phosphoethanolamine  (cytosol)
   Genes: pldB

121. Lysophospholipase L2 (acyltransferase, 2-acyl-glycerophosphoglycerol, n-C12:0)
   2-Acyl-sn-glycero-3-phosphoglycerol (n-C12:0) + Phosphatidylglycerol (didodecanoyl, n-C12:0) → Acyl phosphatidylglycerol (n-C12:0) + Glycerophosphoglycerol  (cytosol)
   Genes: pldB

122. Phosphatidylglycerol phosphate phosphatase (periplasm, n-C14:0), EC 3.1.3.27
   H2O + Phosphatidylglycerophosphate (didodecanoyl, n-C12:0) → Phosphatidylglycerol (didodecanoyl, n-C12:0) + Phosphate  (periplasm)
   Genes: pgpA or pgpB

123. Cardiolipin synthase (periplasmic, n-C12:0)
   2 Phosphatidylglycerol (didodecanoyl, n-C12:0) ⇌ Cardiolipin (tetradodecanoyl, n-C12:0) + Glycerol  (periplasm)
   Genes: clsB or clsA

124. Cardiolipin synthase (periplasmic, n-C14:0)
   2 Phosphatidylglycerol (ditetradecanoyl, n-C14:0) ⇌ Cardiolipin (tetratetradecanoyl, n-C14:0) + Glycerol  (periplasm)
   Genes: clsB or clsA

125. Cardiolipin synthase (periplasmic, n-C14:1)
   2 Phosphatidylglycerol (ditetradec-7-enoyl, n-C14:1) ⇌ Cardiolipin (tetratetradec-7-enoyl, n-C14:1) + Glycerol  (periplasm)
   Genes: clsB or clsA

126. Cardiolipin synthase (periplasmic, n-C16:0)
   2 Phosphatidylglycerol (dihexadecanoyl, n-C16:0) ⇌ Cardiolipin (tetrahexadecanoyl, n-C16:0) + Glycerol  (periplasm)
   Genes: clsB or clsA

127. Cardiolipin synthase (periplasmic, n-C16:1)
   2 Phosphatidylglycerol (dihexadec-9-enoyl, n-C16:1) ⇌ Cardiolipin (tetrahexadec-9-enoyl, n-C16:1) + Glycerol  (periplasm)
   Genes: clsB or clsA

128. Cardiolipin synthase (periplasmic, n-C18:0)
   2 Phosphatidylglycerol (dioctadecanoyl, n-C18:0) ⇌ Cardiolipin (tetraoctadecanoyl, n-C18:0) + Glycerol  (periplasm)
   Genes: clsB or clsA

129. Cardiolipin synthase (periplasmic, n-C18:1)
   2 Phosphatidylglycerol (dioctadec-11-enoyl, n-C18:1) ⇌ Cardiolipin (tetraoctadec-11-enoyl, n-C18:1) + Glycerol  (periplasm)
   Genes: clsB or clsA

130. Phosphatidylglycerol phosphate phosphatase (n-C14:0)
   H2O + Phosphatidylglycerophosphate (ditetradecanoyl, n-C14:0) → Phosphatidylglycerol (ditetradecanoyl, n-C14:0) + Phosphate  (cytosol)
   Genes: pgpA or pgpB

131. Lysophospholipase L2 (acyltransferase, 2-acyl-glycerophosphoethanolamine, n-C14:0)
   2-Acyl-sn-glycero-3-phosphoethanolamine (n-C14:0) + Phosphatidylglycerol (ditetradecanoyl, n-C14:0) → Acyl phosphatidylglycerol (n-C14:0) + Sn-Glycero-3-phosphoethanolamine  (cytosol)
   Genes: pldB

132. Lysophospholipase L2 (acyltransferase, 2-acyl-glycerophosphoglycerol, n-C14:0)
   2-Acyl-sn-glycero-3-phosphoglycerol (n-C14:0) + Phosphatidylglycerol (ditetradecanoyl, n-C14:0) → Acyl phosphatidylglycerol (n-C14:0) + Glycerophosphoglycerol  (cytosol)
   Genes: pldB

133. Phosphatidylglycerol phosphate phosphatase (periplasm, n-C14:0)
   H2O + Phosphatidylglycerophosphate (ditetradecanoyl, n-C14:0) → Phosphatidylglycerol (ditetradecanoyl, n-C14:0) + Phosphate  (periplasm)
   Genes: pgpA or pgpB

134. Phosphatidylglycerol phosphate phosphatase (n-C14:1)
   H2O + Phosphatidylglycerophosphate (ditetradec-7-enoyl, n-C14:1) → Phosphatidylglycerol (ditetradec-7-enoyl, n-C14:1) + Phosphate  (cytosol)
   Genes: pgpA or pgpB

135. Lysophospholipase L2 (acyltransferase, 2-acyl-glycerophosphoethanolamine, n-C14:1)
   2-Acyl-sn-glycero-3-phosphoethanolamine (n-C14:1) + Phosphatidylglycerol (ditetradec-7-enoyl, n-C14:1) → Acyl phosphatidylglycerol (n-C14:1) + Sn-Glycero-3-phosphoethanolamine  (cytosol)
   Genes: pldB

136. Lysophospholipase L2 (acyltransferase, 2-acyl-glycerophosphoglycerol, n-C14:1)
   2-Acyl-sn-glycero-3-phosphoglycerol (n-C14:1) + Phosphatidylglycerol (ditetradec-7-enoyl, n-C14:1) → Acyl phosphatidylglycerol (n-C14:1) + Glycerophosphoglycerol  (cytosol)
   Genes: pldB

137. Phosphatidylglycerol phosphate phosphatase (periplasm, n-C14:1)
   H2O + Phosphatidylglycerophosphate (ditetradec-7-enoyl, n-C14:1) → Phosphatidylglycerol (ditetradec-7-enoyl, n-C14:1) + Phosphate  (periplasm)
   Genes: pgpA or pgpB

138. Phosphatidylglycerol phosphate phosphatase (periplasm, n-C16:0), EC 3.1.3.27
   H2O + Phosphatidylglycerophosphate (dihexadecanoyl, n-C16:0) → Phosphatidylglycerol (dihexadecanoyl, n-C16:0) + Phosphate  (periplasm)
   Genes: pgpA or pgpB

139. Phosphatidylglycerol phosphate phosphatase (periplasm, n-C16:1), EC 3.1.3.27
   H2O + Phosphatidylglycerophosphate (dihexadec-9-enoyl, n-C16:1) → Phosphatidylglycerol (dihexadec-9-enoyl, n-C16:1) + Phosphate  (periplasm)
   Genes: pgpA or pgpB

140. Phosphatidylglycerol phosphate phosphatase (n-C18:0), EC 3.1.3.27
   H2O + Phosphatidylglycerophosphate (dioctadecanoyl, n-C18:0) → Phosphatidylglycerol (dioctadecanoyl, n-C18:0) + Phosphate  (cytosol)
   Genes: pgpA or pgpB

141. Lysophospholipase L2 (acyltransferase, 2-acyl-glycerophosphoethanolamine, n-C18:0)
   2-Acyl-sn-glycero-3-phosphoethanolamine (n-C18:0) + Phosphatidylglycerol (dioctadecanoyl, n-C18:0) → Acyl phosphatidylglycerol (n-C18:0) + Sn-Glycero-3-phosphoethanolamine  (cytosol)
   Genes: pldB

142. Lysophospholipase L2 (acyltransferase, 2-acyl-glycerophosphoglycerol, n-C18:0)
   2-Acyl-sn-glycero-3-phosphoglycerol (n-C18:0) + Phosphatidylglycerol (dioctadecanoyl, n-C18:0) → Acyl phosphatidylglycerol (n-C18:0) + Glycerophosphoglycerol  (cytosol)
   Genes: pldB

143. Phosphatidylglycerol phosphate phosphatase (periplasm, n-C18:0), EC 3.1.3.27
   H2O + Phosphatidylglycerophosphate (dioctadecanoyl, n-C18:0) → Phosphatidylglycerol (dioctadecanoyl, n-C18:0) + Phosphate  (periplasm)
   Genes: pgpA or pgpB

144. Phosphatidylglycerol phosphate phosphatase (periplasm, n-C18:1), EC 3.1.3.27
   H2O + Phosphatidylglycerophosphate (dioctadec-11-enoyl, n-C18:1) → Phosphatidylglycerol (dioctadec-11-enoyl, n-C18:1) + Phosphate  (periplasm)
   Genes: pgpA or pgpB

Subsystem: Glycerophospholipid metabolism